Pathway: One carbon pool by folate - Mycobacterium tuberculosis F11
KEGG pathway mtf00670
Organism: Mycobacterium tuberculosis F11 (Prokaryotes > Bacteria > Actinomycetota > Mycobacterium)
Derived from the reference map by orthology, which does not show that the pathway is active here.
Class: Metabolism > Metabolism of cofactors and vitamins

[Methionine degradation (module M00035, partly present)]
Step 1: L-Methionine => S-Adenosyl-L-methionine. Orthophosphate + Diphosphate + S-Adenosyl-L-methionine <=> ATP + L-Methionine + H2O (R00177, EC 2.5.1.6). Catalysed by S-adenosylmethionine synthetase: TBFG_11421.
Step 2: S-Adenosyl-L-methionine => S-Adenosyl-L-homocysteine. Reaction R04858. No gene is listed for this step.
Step 3: S-Adenosyl-L-homocysteine => L-Homocysteine. S-Adenosyl-L-homocysteine + H2O <=> Adenosine + L-Homocysteine (R00192, EC 3.13.2.1). Catalysed by adenosylhomocysteinase: TBFG_13277.
Step 4: L-Serine + L-Homocysteine => L-Cystathionine. L-Serine + L-Homocysteine <=> L-Cystathionine + H2O (R01290, EC 4.2.1.22). Catalysed by cystathionine beta-synthase: TBFG_11095.

[C1-unit interconversion, prokaryotes (module M00140, partly present)]
Step 1: Tetrahydrofolate <=> 5,10-Methylenetetrahydrofolate. 5,10-Methylenetetrahydrofolate + Glycine + H2O <=> Tetrahydrofolate + L-Serine (R00945, EC 2.1.2.1). Catalysed by glycine hydroxymethyltransferase: TBFG_10070, TBFG_11114.
Step 2: 5,10-Methylenetetrahydrofolate <=> 5,10-Methenyltetrahydrofolate. 5,10-Methylenetetrahydrofolate + NADP+ <=> 5,10-Methenyltetrahydrofolate + NADPH (R01220, EC 1.5.1.5). Catalysed by methylenetetrahydrofolate dehydrogenase (NADP+) / methenyltetrahydrofolate cyclohydrolase: TBFG_13392.
Step 3: 5,10-Methenyltetrahydrofolate <=> 10-Formyltetrahydrofolate. 5,10-Methenyltetrahydrofolate + H2O <=> 10-Formyltetrahydrofolate + H+ (R01655, EC 3.5.4.9). Catalysed by methylenetetrahydrofolate dehydrogenase (NADP+) / methenyltetrahydrofolate cyclohydrolase: TBFG_13392.
Step 4: 10-Formyltetrahydrofolate <=> Tetrahydrofolate. Reaction R00943. No gene is listed for this step.

[Further reactions]
- 5-Methyltetrahydrofolate <=> Tetrahydrofolate. 5-Methyltetrahydrofolate + L-Homocysteine <=> Tetrahydrofolate + L-Methionine (R00946, EC 2.1.1.13). Catalysed by 5-methyltetrahydrofolate--homocysteine methyltransferase: TBFG_12156.
- Tetrahydrofolate <=> 5,10-Methylenetetrahydrofolate. [Protein]-S8-aminomethyldihydrolipoyllysine + Tetrahydrofolate <=> Dihydrolipoylprotein + 5,10-Methylenetetrahydrofolate + Ammonia (R04125, EC 2.1.2.10). Catalysed by glycine cleavage system T protein (aminomethyltransferase): TBFG_12239.
- 5,10-Methylenetetrahydrofolate <=> Dihydrofolate. dUMP + 5,10-Methylenetetrahydrofolate <=> Dihydrofolate + dTMP (R02101, EC 2.1.1.45). Catalysed by thymidylate synthase: TBFG_12777.
- Dihydrofolate <=> Tetrahydrofolate. Tetrahydrofolate + NAD+ <=> Dihydrofolate + NADH + H+ (R00936, EC 1.5.1.3). Catalysed by dihydrofolate reductase: TBFG_12776.
- Dihydrofolate <=> Tetrahydrofolate. Tetrahydrofolate + NADP+ <=> Dihydrofolate + NADPH + H+ (R00939, EC 1.5.1.3). Catalysed by dihydrofolate reductase: TBFG_12776.
- 5,10-Methylenetetrahydrofolate <=> Tetrahydrofolate. 5,10-Methylenetetrahydrofolate + dUMP + NADPH + H+ <=> Tetrahydrofolate + dTMP + NADP+ (R06613, EC 2.1.1.148). Catalysed by thymidylate synthase (FAD): TBFG_12767.
- 5,10-Methenyltetrahydrofolate => Folinic acid. Folinic acid <=> 5,10-Methenyltetrahydrofolate + H2O (R02300, EC 2.1.2.10). Catalysed by glycine cleavage system T protein (aminomethyltransferase): TBFG_12239.
- Folinic acid => 5,10-Methenyltetrahydrofolate. ATP + Folinic acid + H+ <=> ADP + Orthophosphate + 5,10-Methenyltetrahydrofolate (R02301, EC 6.3.3.2). Catalysed by 5-formyltetrahydrofolate cyclo-ligase: TBFG_11010.
- 5,10-Methenyltetrahydrofolate => Tetrahydrofolate. 5'-Phosphoribosylglycinamide + 5,10-Methenyltetrahydrofolate + H2O <=> 5'-Phosphoribosyl-N-formylglycinamide + Tetrahydrofolate (R04326, EC 2.1.2.2). Catalysed by phosphoribosylglycinamide formyltransferase 1: TBFG_10974.
- 10-Formyltetrahydrofolate => Tetrahydrofolate. 10-Formyltetrahydrofolate + H2O <=> Formate + Tetrahydrofolate (R00944, EC 3.5.1.10). Catalysed by formyltetrahydrofolate deformylase: TBFG_12978.
- 10-Formyltetrahydrofolate <=> Tetrahydrofolate. 10-Formyltetrahydrofolate + 5'-Phosphoribosylglycinamide <=> Tetrahydrofolate + 5'-Phosphoribosyl-N-formylglycinamide (R04325, EC 2.1.2.2). Catalysed by phosphoribosylglycinamide formyltransferase 1: TBFG_10974.
- 10-Formyltetrahydrofolate <=> Tetrahydrofolate. 10-Formyltetrahydrofolate + 1-(5'-Phosphoribosyl)-5-amino-4-imidazolecarboxamide <=> Tetrahydrofolate + 1-(5'-Phosphoribosyl)-5-formamido-4-imidazolecarboxamide (R04560, EC 2.1.2.3). Catalysed by phosphoribosylaminoimidazolecarboxamide formyltransferase / IMP cyclohydrolase: TBFG_10975.
- L-Homocysteine => L-Methionine. S-Methyl-L-methionine + L-Homocysteine <=> 2 L-Methionine (R11063, EC 2.1.1.10). Catalysed by homocysteine S-methyltransferase: TBFG_12483.
- Folate => Tetrahydrofolate. Tetrahydrofolate + 2 NAD+ <=> Folate + 2 NADH + 2 H+ (R00937, EC 1.5.1.3). Catalysed by dihydrofolate reductase: TBFG_12776.
- Folate => Tetrahydrofolate. Tetrahydrofolate + 2 NADP+ <=> Folate + 2 NADPH + 2 H+ (R00940, EC 1.5.1.3). Catalysed by dihydrofolate reductase: TBFG_12776.
- Folate <=> Dihydrofolate. Dihydrofolate + NAD+ <=> Folate + NADH + H+ (R02235, EC 1.5.1.3). Catalysed by dihydrofolate reductase: TBFG_12776.
- Folate <=> Dihydrofolate. Dihydrofolate + NADP+ <=> Folate + NADPH + H+ (R02236, EC 1.5.1.3). Catalysed by dihydrofolate reductase: TBFG_12776.

[Other genes on the map]
- TBFG_11861: glycine dehydrogenase gcvB [K00281; EC 1.4.4.2]
- TBFG_10469: dihydrolipoamide dehydrogenase lpd [K00382; EC 1.8.1.4]
- TBFG_11856: glycine cleavage system H protein gcvH [K02437]

[Modules complete in this genome]
- Glycine cleavage system (M00621)
